Pathway: Sulfur cycle - Glutamicibacter ectropisis
KEGG pathway gey01320
Organism: Glutamicibacter ectropisis (Prokaryotes > Bacteria > Actinomycetota > Glutamicibacter)
Genes are placed on KEGG's reference pathway by orthology. The organism may not use every step.
Only part of this genome's gene assignments is listed here.
Class: Pathway map

[Reactions]
Sulfate => Adenylyl sulfate. ATP + Sulfate <=> Diphosphate + Adenylyl sulfate (R00529, EC 2.7.7.4). Catalysed by sulfate adenylyltransferase subunit 2: cysD (QMQ05_09075).
Hydrogen sulfide => L-Cysteine. O-Acetyl-L-serine + Hydrogen sulfide <=> L-Cysteine + Acetate (R00897, EC 2.5.1.47). Catalysed by cysteine synthase: QMQ05_08770.

[Modules complete in this genome]
Cysteine biosynthesis, serine => cysteine (M00021)
